Fructose and mannose metabolism in Chloroflexus aurantiacus (strain ATCC 29364 / DSM 637 / Y-400-fl)
Subsystem of Path2Models BMID000000140650, a genome-scale metabolic model of Chloroflexus aurantiacus (strain ATCC 29364 / DSM 637 / Y-400-fl). It holds 21 reactions and 36 genes.
The model assigns no subsystems; reactions are grouped by the KEGG pathway of their KEGG reaction, so a group may be only a fragment of its pathway. Arrows are two-way because the pipeline did not curate directions.

1. ATP:D-fructose-6-phosphate 1-phosphotransferase, EC 2.7.1.11
   H(+) + D-fructofuranose 1,6-bisphosphate(4-) + ADP <-> ATP + beta-D-fructofuranose 6-phosphate(2-)  (intracellular)
   Genes: Chy400_0274 or Chy400_0944 or Chy400_1353 or Chy400_3580 or MetaCyc_GHIY_277_MONOMER or MetaCyc_GHIY_954_MONOMER

2. D-Fructose-1,6-bisphosphate 1-phosphohydrolase, EC 3.1.3.11
   H2O + D-fructofuranose 1,6-bisphosphate(4-) <-> beta-D-fructofuranose 6-phosphate(2-) + phosphate  (intracellular)
   Genes: Chy400_1353 or Chy400_3580 or Chy400_0274 or Chy400_0944 or MetaCyc_GHIY_1372_MONOMER or MetaCyc_GHIY_3629_MONOMER

3. ATP:D-fructose 6-phosphotransferase, EC 2.7.1.1, 2.7.1.4
   H(+) + ADP + beta-D-fructofuranose 6-phosphate(2-) <-> beta-D-fructofuranose + ATP  (intracellular)
   Genes: Chy400_0621

4. Protein-N(pai)-phosphohistidine:sugar N(pai)-phosphotransferase, EC 2.7.1.69
   2 H(+) + Protein histidine + D-fructofuranose 1-phosphate(2-) <-> beta-D-fructofuranose + Protein N(pi)-phospho-L-histidine  (intracellular)
   Genes: Chy400_0867 or Chy400_0869

5. Protein-N(pai)-phosphohistidine:sugar N(pai)-phosphotransferase, EC 2.7.1.69
   2 H(+) + D-glucitol 6-phosphate + Protein histidine <-> D-glucitol + Protein N(pi)-phospho-L-histidine  (intracellular)
   Genes: Chy400_1450 or Chy400_1452 or Chy400_1453

6. ATP:D-fructose 1-phosphotransferase, EC 2.7.1.3
   H(+) + ADP + D-fructofuranose 1-phosphate(2-) <-> beta-D-fructofuranose + ATP  (intracellular)
   Genes: Chy400_0867 or Chy400_0869

7. D-mannose-6-phosphate aldose-ketose-isomerase, EC 5.3.1.8
   beta-D-fructofuranose 6-phosphate(2-) <-> D-mannopyranose 6-phosphate(2-)  (intracellular)
   Genes: Chy400_1989 or MetaCyc_GHIY_2013_MONOMER

8. D-mannose 6-phosphate 1,6-phosphomutase, EC 5.4.2.8
   alpha-D-mannose 1-phosphate(2-) <-> D-mannopyranose 6-phosphate(2-)  (intracellular)
   Genes: Chy400_0050 or Chy400_1648 or Chy400_3205 or MetaCyc_GHIY_50_MONOMER or MetaCyc_GHIY_1668_MONOMER

9. diphosphate:D-fructose-6-phosphate 1-phosphotransferase, EC 2.7.1.90
   H(+) + D-fructofuranose 1,6-bisphosphate(4-) + phosphate <-> diphosphate(3-) + beta-D-fructofuranose 6-phosphate(2-)  (intracellular)
   Genes: Chy400_0274 or Chy400_0944 or Chy400_1353 or Chy400_3580

10. GTP:alpha-D-mannose-1-phosphate guanylyltransferase, EC 2.7.7.13
   H(+) + GTP + alpha-D-mannose 1-phosphate(2-) <-> diphosphate(3-) + GDP-alpha-D-mannose  (intracellular)
   Genes: Chy400_2904 or Chy400_3205

11. GDP-mannose 4,6-hydro-lyase (GDP-4-dehydro-6-deoxy-D-mannose-forming), EC 4.2.1.47
   H2O + GDP-4-dehydro-6-deoxy-alpha-D-mannose(2-) <-> GDP-alpha-D-mannose  (intracellular)
   Genes: Chy400_1225 or Chy400_2124 or MetaCyc_GHIY_1242_MONOMER

12. GDP:D-mannose-1-phosphate guanylyltransferase, EC 2.7.7.22
   H(+) + GDP-alpha-D-mannose + phosphate <-> H(+) + GDP(2-) + alpha-D-mannose 1-phosphate(2-)  (intracellular)
   Genes: Chy400_2904 or Chy400_3205

13. GDP-L-fucose:NADP+ 4-oxidoreductase (3,5-epimerizing), EC 1.1.1.271
   H(+) + GDP-4-dehydro-6-deoxy-alpha-D-mannose(2-) + NADPH <-> GDP-beta-L-fucose(2-) + NADP(+)  (intracellular)
   Genes: Chy400_2286

14. ATP:D-fructose-1-phosphate 6-phosphotransferase, EC 2.7.1.56
   H(+) + D-fructofuranose 1,6-bisphosphate(4-) + ADP <-> ATP + D-fructofuranose 1-phosphate(2-)  (intracellular)
   Genes: Chy400_0868 or Chy400_2878 or MetaCyc_GHIY_879_MONOMER or MetaCyc_GHIY_2923_MONOMER

15. D-fructose-1,6-bisphosphate D-glyceraldehyde-3-phosphate-lyase (glycerone-phosphate-forming), EC 4.1.2.13
   D-fructofuranose 1,6-bisphosphate(4-) <-> D-glyceraldehyde 3-phosphate + glycerone phosphate  (intracellular)

16. D-glyceraldehyde-3-phosphate aldose-ketose-isomerase, EC 5.3.1.1
   glycerone phosphate <-> D-glyceraldehyde 3-phosphate  (intracellular)
   Genes: Chy400_4132 or MetaCyc_GHIY_4188_MONOMER

17. L-Fuculose-1-phosphate lactaldehyde-lyase, EC 4.1.2.17
   (S)-lactaldehyde + glycerone phosphate <-> L-fuculose 1-phosphate(2-)  (intracellular)
   Genes: Chy400_0637

18. L-Rhamnulose-1-phosphate lactaldehyde-lyase, EC 4.1.2.19
   (S)-lactaldehyde + glycerone phosphate <-> L-rhamnulose 1-phosphate(2-)  (intracellular)

19. ATP:L-rhamnulose 1-phosphotransferase, EC 2.7.1.5
   H(+) + L-rhamnulose 1-phosphate(2-) + ADP <-> L-rhamnulose + ATP  (intracellular)
   Genes: Chy400_2459 or MetaCyc_GHIY_2499_MONOMER

20. L-Rhamnose ketol-isomerase, EC 5.3.1.14
   L-rhamnulose <-> L-rhamnopyranose  (intracellular)
   Genes: Chy400_2461 or MetaCyc_GHIY_2499_MONOMER

21. R02438
   L-rhamnofuranose <-> L-rhamnopyranose  (intracellular)